Murein Recycling in Pseudomonas putida KT2440
Subsystem of iJN1463_naringenin_corrected (SBGlab/introduccion_a_FLYCOP), a genome-scale metabolic model of Pseudomonas putida KT2440. It holds 34 reactions and 18 genes.
The model file names no subsystems; reactions are grouped by the subsystem or pathway that their identifiers have in BiGG, VMH, KEGG or MetaCyc, so a group may be only a fragment of its pathway.

- L-alanine-L-glutamate + H2O → L-Alanine + L-Glutamate in the cytosol. L-alanyl-gamma-L-glutamate peptidase (EC 3.4.13.18), encoded by PP_0980 or PP_2017.
- H2O + Two disacharide linked murein units, tripeptide crosslinked tetrapeptide (A2pm->D-ala) (middle of chain) → Two linked disacharide tetrapeptide and tripeptide murein units (uncrosslinked, middle of chain) in the periplasm. Murein D,D-endopeptidase (murein3px4p) (periplasm), encoded by PP_2098 or PP_3794.
- Two linked disacharide tetrapeptide and tripeptide murein units (uncrosslinked, middle of chain) → N-Acetyl-D-glucosamine(anhydrous)N-Acetylmuramyl-tripeptide + N-Acetyl-D-glucosamine(anhydrous)N-Acetylmuramyl-tetrapeptide in the periplasm. Murein lytic transglycosylase (murein4p3p) (periplasm), encoded by PP_4805 or PP_4971 or PP_2130.
- N-Acetyl-D-glucosamine(anhydrous)N-Acetylmuramyl-tripeptide + H2O → L-alanine-D-glutamate-meso-2,6-diaminoheptanedioate + N-Acetyl-D-glucosamine(anhydrous)N-Acetylmuramic acid in the periplasm. N-Acetyl-D-glucosamine(anhydrous)N-Acetylmuramyl-tripeptide amidase (periplasm), encoded by PP_4897.
- L-alanine-D-glutamate-meso-2,6-diaminoheptanedioate [periplasm] + ATP [cytosol] + H2O [cytosol] → ADP [cytosol] + L-alanine-D-glutamate-meso-2,6-diaminoheptanedioate [cytosol] + H+ [cytosol] + Phosphate [cytosol]. Tripeptide (LalaDgluMdap) transport via ABC system (periplasm), encoded by PP_4147 or PP_4148 or PP_4149 or PP_4150.
- L-alanine-D-glutamate-meso-2,6-diaminoheptanedioate + ATP + UDP-N-acetylmuramate → ADP + H+ + Phosphate + UDP-N-acetylmuramoyl-L-alanyl-D-gamma-glutamyl-meso-2,6-diaminopimelate in the cytosol. UDP-N-acetylmuramate:L-alanyl-gamma-D-glutamyl-meso-diaminopimelate ligase, encoded by PP_0547.
- N-Acetyl-D-glucosamine(anhydrous)N-Acetylmuramic acid [periplasm] + H+ [periplasm] → N-Acetyl-D-glucosamine(anhydrous)N-Acetylmuramic acid [cytosol] + H+ [cytosol]. GlcNAc-anhMurNAc transport in via proton symport (periplasm), encoded by PP_1355.
- N-Acetyl-D-glucosamine(anhydrous)N-Acetylmuramic acid + H2O → N-Acetyl-D-glucosamine + 1,6-anhydrous-N-Acetylmuramate in the cytosol. N-Acetyl-D-glucosamine(anhydrous)N-Acetylmuramyl beta -1,4-N-acetylglucosaminidase, encoded by PP_2145.
- ATP + 1,6-anhydrous-N-Acetylmuramate + H2O → N-acetylmuramate 6-phosphate + ADP + H+ in the cytosol. 1,6-anhydrous-N-Acetylmuramate kinase, encoded by PP_0434.
- N-Acetyl-D-glucosamine(anhydrous)N-Acetylmuramyl-tripeptide [periplasm] + H+ [periplasm] → N-Acetyl-D-glucosamine(anhydrous)N-Acetylmuramyl-tripeptide [cytosol] + H+ [cytosol]. GlcNAc-anhMurNAc tripeptide transport in via proton symport (periplasm), encoded by PP_1355.
- N-Acetyl-D-glucosamine(anhydrous)N-Acetylmuramyl-tripeptide + H2O → L-alanine-D-glutamate-meso-2,6-diaminoheptanedioate + N-Acetyl-D-glucosamine(anhydrous)N-Acetylmuramic acid in the cytosol. N-Acetyl-D-glucosamine(anhydrous)N-Acetylmuramyl-tripeptide amidase, encoded by PP_0789.
- N-Acetyl-D-glucosamine(anhydrous)N-Acetylmuramyl-tripeptide + H2O → N-Acetyl-D-glucosamine + 1,6-anhydrous-N-Acetylmuramyl-tripeptide in the cytosol. N-Acetyl-D-glucosamine(anhydrous)N-Acetylmuramyl-tripeptide beta -1,4-N-acetylglucosaminidase, encoded by PP_2145.
- 1,6-anhydrous-N-Acetylmuramyl-tripeptide + H2O → L-alanine-D-glutamate-meso-2,6-diaminoheptanedioate + 1,6-anhydrous-N-Acetylmuramate in the cytosol. Anhydrous-N-Acetylmuramyl-tripeptide amidase, encoded by PP_0789.
- N-Acetyl-D-glucosamine(anhydrous)N-Acetylmuramyl-tetrapeptide + H2O → L-alanine-D-glutamate-meso-2,6-diaminoheptanedioate-D-alanine + N-Acetyl-D-glucosamine(anhydrous)N-Acetylmuramic acid in the periplasm. N-Acetyl-D-glucosamine(anhydrous)N-Acetylmuramyl-tetrapeptide amidase (periplasm), encoded by PP_4897.
- L-alanine-D-glutamate-meso-2,6-diaminoheptanedioate-D-alanine [periplasm] + ATP [cytosol] + H2O [cytosol] → ADP [cytosol] + L-alanine-D-glutamate-meso-2,6-diaminoheptanedioate-D-alanine [cytosol] + H+ [cytosol] + Phosphate [cytosol]. Tetrapeptide (LalaDgluMdapDala) transport via ABC system (periplasm), encoded by PP_4147 or PP_4148 or PP_4149 or PP_4150.
- L-alanine-D-glutamate-meso-2,6-diaminoheptanedioate-D-alanine + ATP + UDP-N-acetylmuramate → ADP + H+ + Phosphate + UDP-N-acetylmuramoyl-L-alanyl-D-gamma-glutamyl-meso-2,6-diaminopimelate-D-alanine in the cytosol. UDP-N-acetylmuramate:L-alanyl-gamma-D-glutamyl-meso-diaminopimelate-D-alanine ligase, encoded by PP_0547.
- H2O + UDP-N-acetylmuramoyl-L-alanyl-D-gamma-glutamyl-meso-2,6-diaminopimelate-D-alanine → D-Alanine + UDP-N-acetylmuramoyl-L-alanyl-D-gamma-glutamyl-meso-2,6-diaminopimelate in the cytosol. UDP-N-acetylmuramoyl-L-alanyl-D-gamma-glutamyl-meso-2,6-diaminopimelate-D-alanine L,D-carboxypeptidase, encoded by PP_4799.
- L-alanine-D-glutamate-meso-2,6-diaminoheptanedioate-D-alanine + H2O → D-Alanine + L-alanine-D-glutamate-meso-2,6-diaminoheptanedioate in the cytosol. Tetrapeptide L,D-carboxypeptidase, encoded by PP_4799.
- L-alanine-D-glutamate-meso-2,6-diaminoheptanedioate-D-alanine + H2O → D-Alanine + L-alanine-D-glutamate-meso-2,6-diaminoheptanedioate in the periplasm. Tetrapeptide L,D-carboxypeptidase (periplasm), no gene assigned.
- N-Acetyl-D-glucosamine(anhydrous)N-Acetylmuramyl-tetrapeptide + H2O → D-Alanine + N-Acetyl-D-glucosamine(anhydrous)N-Acetylmuramyl-tripeptide in the periplasm. N-Acetyl-D-glucosamine(anhydrous)N-Acetylmuramyl-tetrapeptide L,D-carboxypeptidase (periplasmic), no gene assigned.
- N-Acetyl-D-glucosamine(anhydrous)N-Acetylmuramyl-tetrapeptide [periplasm] + H+ [periplasm] → N-Acetyl-D-glucosamine(anhydrous)N-Acetylmuramyl-tetrapeptide [cytosol] + H+ [cytosol]. GlcNAc-anhMurNAc tetrapeptide transport in via proton symport (periplasm), encoded by PP_1355.
- N-Acetyl-D-glucosamine(anhydrous)N-Acetylmuramyl-tetrapeptide + H2O → L-alanine-D-glutamate-meso-2,6-diaminoheptanedioate-D-alanine + N-Acetyl-D-glucosamine(anhydrous)N-Acetylmuramic acid in the cytosol. N-Acetyl-D-glucosamine(anhydrous)N-Acetylmuramyl-tetrapeptide amidase, encoded by PP_0789.
- N-Acetyl-D-glucosamine(anhydrous)N-Acetylmuramyl-tetrapeptide + H2O → D-Alanine + N-Acetyl-D-glucosamine(anhydrous)N-Acetylmuramyl-tripeptide in the cytosol. N-Acetyl-D-glucosamine(anhydrous)N-Acetylmuramyl-tetrapeptide L,D-carboxypeptidase, encoded by PP_4799.
- N-Acetyl-D-glucosamine(anhydrous)N-Acetylmuramyl-tetrapeptide + H2O → N-Acetyl-D-glucosamine + 1,6-anhydrous-N-Acetylmuramyl-tetrapeptide in the cytosol. N-Acetyl-D-glucosamine(anhydrous)N-Acetylmuramyl-tetrapeptide beta -1,4-N-acetylglucosaminidase, encoded by PP_2145.
- 1,6-anhydrous-N-Acetylmuramyl-tetrapeptide + H2O → L-alanine-D-glutamate-meso-2,6-diaminoheptanedioate-D-alanine + 1,6-anhydrous-N-Acetylmuramate in the cytosol. Anhydrous-N-Acetylmuramyl-tetrapeptide amidase, encoded by PP_0789.
- 1,6-anhydrous-N-Acetylmuramyl-tetrapeptide + H2O → D-Alanine + 1,6-anhydrous-N-Acetylmuramyl-tripeptide in the cytosol. Anhydrous-N-Acetylmuramyl-tetrapeptide L,D-carboxypeptidase, encoded by PP_4799.
- H2O + Two disacharide linked murein units, pentapeptide crosslinked tetrapeptide (A2pm->D-ala) (middle of chain) → Two linked disacharide pentapeptide and tetrapeptide murein units (uncrosslinked, middle of chain) in the periplasm. Murein D,D-endopeptidase (murein5px4p) (periplasm), encoded by PP_2098 or PP_3794.
- H2O + Three disacharide linked murein units (tetrapeptide crosslinked tetrapeptide (A2pm->D-ala) & tetrapeptide corsslinked tetrapeptide (A2pm->D-ala)) (middle of chain) → Three disacharide linked murein units (tetrapeptide crosslinked tetrapeptide (A2pm->D-ala), one uncrosslinked tetrapaptide) (middle of chain) in the periplasm. Murein D,D-endopeptidase (murein4px4px4p) (periplasm), encoded by PP_2098 or PP_3794.
- Three disacharide linked murein units (tetrapeptide crosslinked tetrapeptide (A2pm->D-ala), one uncrosslinked tetrapaptide) (middle of chain) → N-Acetyl-D-glucosamine(anhydrous)N-Acetylmuramyl-tetrapeptide + Two disacharide linked murein units, tetrapeptide corsslinked tetrapeptide (A2pm->D-ala) (middle of chain) in the periplasm. Murein lytic transglycosylase (murein4px4p4p) (periplasm), encoded by PP_4805 or PP_4971 or PP_2130.
- H2O + Two disacharide linked murein units, tetrapeptide corsslinked tetrapeptide (A2pm->D-ala) (middle of chain) → Two linked disacharide tetrapeptide murein units (uncrosslinked, middle of chain) in the periplasm. Murein D,D-endopeptidase (murein4px4p) (periplasm), encoded by PP_2098 or PP_3794.
- Two linked disacharide tetrapeptide murein units (uncrosslinked, middle of chain) → 2 N-Acetyl-D-glucosamine(anhydrous)N-Acetylmuramyl-tetrapeptide in the periplasm. Murein lytic transglycosylase (murein4p4p) (periplasm), encoded by PP_4805 or PP_2130 or PP_4971.
- H2O + Two disacharide linked murein units, tripeptide crosslinked tripeptide (A2pm->A2pm) (middle of chain) → Two linked disacharide tripeptide murein units (uncrosslinked, middle of chain) in the periplasm. Murein L,D-endopeptidase (murein3px3p) (periplasm), no gene assigned.
- Two linked disacharide tripeptide murein units (uncrosslinked, middle of chain) → 2 N-Acetyl-D-glucosamine(anhydrous)N-Acetylmuramyl-tripeptide in the periplasm. Murein lytic transglycosylase (murein3p3p) (periplasm), encoded by PP_4805 or PP_4971 or PP_2130.
- H2O + Two disacharide linked murein units, pentapeptide corsslinked tripeptide (A2pm->A2pm) (middle of chain) → Two linked disacharide pentapeptide and tripeptide murein units (uncrosslinked, middle of chain) in the periplasm. Murein L,D-endopeptidase (murein5px3p) (periplasm), no gene assigned.